Organism: Saccharomyces cerevisiae S288C
Source: YMDB

Proteins:
Probable 1-acyl-sn-glycerol-3-phosphate acyltransferase (SLC1, YDL052C, P33333); Glycerol-3-phosphate O-acyltransferase 1 (GPT1, YBL011W, P32784); Glycerol-3-phosphate O-acyltransferase 2 (GPT2, YKR067W, P36148); Lysophospholipid acyltransferase (ALE1, YOR175C, Q08548); CDP-diacylglycerol--glycerol-3-phosphate 3-phosphatidyltransferase (PGS1, YCL004W, P25578); Phosphatidate cytidylyltransferase (CDS1, YBR029C, P38221); Cardiolipin synthase (CRD1, YDL142C, Q07560); Lipase 5 (TGL5, YOR081C, Q12043); Lipase 4 (TGL4, YKR089C, P36165); Phosphatidylglycerophosphatase GEP4, mitochondrial (GEP4, YHR100C, P38812); Taz1p (N1NWI7); Cld1p (N1P9W4); Mitochondrial distribution and morphology protein 35 (MDM35, YKL053C-A, O60200); Mitochondrial distribution and morphology protein 10 (MDM10, YAL010C, P18409); Maintenance of mitochondrial morphology protein 1 (MMM1, YLL006W, P41800); Mitochondrial distribution and morphology protein 34 (MDM34, YGL219C, P53083); Phosphatidate cytidylyltransferase, mitochondrial (TAM41, YGR046W, P53230); Protein UPS1, mitochondrial (UPS1, YLR193C, Q05776); Lysophosphatidic acid:oleoyl-CoA acyltransferase 1 (LOA1, YPR139C, Q06508); Mitochondrial distribution and morphology protein 12 (MDM12, YOL009C, Q92328)

Metabolites:
Coenzyme A; Glycerol 3-phosphate; Pyrophosphate; LPA(16:0/0:0); Cytidine triphosphate; Palmityl-CoA; Dihydroxyacetone phosphate; Cytidine monophosphate; NADPH; NADP; hexadec-2-enoyl-CoA; palmitoyl-CoA; hydron; water; phosphate; PA(16:0/16:1(9Z)); CL(10:0/14:0/20:0/24:1(11Z)); 1-MLCL(0:0/10:0/14:0/20:0); 2-MLCL(10:0/14:0/20:0/0:0); CDP-DG(10:0/14:0); CDP-DG(20:0/24:1(11Z)); PA(10:0/14:0); PGP(16:0/16:0); PG(16:0/16:0); Glycerone phosphate

Reactions of these enzymes among the pathway's metabolites:
1. PA(10:0/14:0) + Hydrogen Ion + Cytidine triphosphate => Pyrophosphate + CDP-DG(10:0/14:0); enzyme: Phosphatidate cytidylyltransferase (CDS1), Phosphatidate cytidylyltransferase, mitochondrial (TAM41)
2. CDP-DG(10:0/14:0) + Glycerol 3-phosphate => PGP(16:0/16:0) + Hydrogen Ion + Cytidine monophosphate; enzyme: CDP-diacylglycerol--glycerol-3-phosphate 3-phosphatidyltransferase (PGS1)
3. PGP(16:0/16:0) + water => phosphate + PG(16:0/16:0); enzyme: Phosphatidylglycerophosphatase GEP4, mitochondrial (GEP4)
4. PG(16:0/16:0) + CDP-DG(20:0/24:1(11Z)) => Cytidine monophosphate + Hydrogen Ion + CL(10:0/14:0/20:0/24:1(11Z)); enzyme: Cardiolipin synthase (CRD1)
5. CL(10:0/14:0/20:0/24:1(11Z)) => 1-MLCL(0:0/10:0/14:0/20:0); enzyme: Cld1p (N1P9W4)
6. 2-MLCL(10:0/14:0/20:0/0:0) => CL(10:0/14:0/20:0/24:1(11Z)); enzyme: Taz1p (N1NWI7)

Pathway: Cardiolipin Biosynthesis CL(10:0/14:0/20:0/24:1(11Z)) (PW004193)